Mitsuokella_SEED_model (itsamit/BovineGut): Fatty acid elongation
Organism: an organism or community that the file does not name
5 reactions and 1 gene.
The model file names no subsystems; reactions are grouped by the subsystem or pathway that their identifiers have in BiGG, VMH, KEGG or MetaCyc, so a group may be only a fragment of its pathway.

- (S)-Hydroxydecanoyl-CoA <=> H2O + (2E)-Decenoyl-CoA in the cytosol_0. (S)-Hydroxydecanoyl-CoA hydro-lyase (EC 4.2.1.17, 4.2.1.74), encoded by fig|6666666.1104745.peg.365.
- (S)-3-Hydroxydodecanoyl-CoA <=> H2O + (2E)-Dodecenoyl-CoA in the cytosol_0. (S)-3-Hydroxydodecanoyl-CoA hydro-lyase (EC 4.2.1.17, 4.2.1.74), encoded by fig|6666666.1104745.peg.365.
- (S)-3-Hydroxyhexadecanoyl-CoA <=> H2O + (2E)-Hexadecenoyl-CoA in the cytosol_0. (S)-3-Hydroxyhexadecanoyl-CoA hydro-lyase (EC 4.2.1.17, 4.2.1.74), encoded by fig|6666666.1104745.peg.365.
- (S)-Hydroxyoctanoyl-CoA <=> H2O + (2E)-Octenoyl-CoA in the cytosol_0. (S)-Hydroxyoctanoyl-CoA hydro-lyase (EC 4.2.1.17, 4.2.1.74), encoded by fig|6666666.1104745.peg.365.
- (S)-3-Hydroxytetradecanoyl-CoA <=> H2O + (2E)-Tetradecenoyl-CoA in the cytosol_0. (S)-3-Hydroxytetradecanoyl-CoA hydro-lyase (EC 4.2.1.17, 4.2.1.74), encoded by fig|6666666.1104745.peg.365.